Other Amino Acid Metabolism in Streptomyces albus
Subsystem of Streptomyces albus (jmcamza/biotech-strains-gems), a genome-scale metabolic model of Streptomyces albus. It holds 4 reactions and 3 genes.
The model file names no subsystems; reactions are grouped by the subsystem or pathway that their identifiers have in BiGG, VMH, KEGG or MetaCyc, so a group may be only a fragment of its pathway.

- Choline + NAD+ => Betaine aldehyde + H+ + NADH in the cytosol. Choline dehydrogenase (EC 1.1.1.1), encoded by WP_040248465.1 or WP_078844942.1.
- D-Alanine + H2O + O2 => Hydrogen peroxide + Ammonium + Pyruvate in the cytosol. D amino acid oxidase (EC 1.4.3.3), encoded by WP_078845366.1.
- L-Alanine + Reduced glutathione => Cys-Gly + 5 L Glutamyl L alanine in the cytosol. G glutamyltransferase (EC 2.3.2.2), no gene assigned.
- H+ + Ammonium hydroxide <=> H2O + Ammonium in the cytosol. NH4OH dissociation, no gene assigned.